ethylene glycol degradation in an organism or community that the file does not name
Subsystem of filtered-Reactions.tbl (DriesClose/Validation-PaRMMoSaHN), a genome-scale metabolic model of an organism or community that the file does not name. It holds 4 reactions and 2 genes.

reaction | equation | compartment | EC | gene rule | PMID
rxn01305_c0: 1,2-Ethanediol:NAD+ oxidoreductase | NAD + 1,2-Ethanediol ⇌ H+ + NADH + Glycolaldehyde | cytosol | 1.1.1.77 | BPNJPA_00800 or BPNJPA_07535 | -
rxn01615_c0: Propane-1,2-diol:NAD+ oxidoreductase | NAD + 1,2-Propanediol ⇌ H+ + NADH + L-Lactaldehyde | cytosol | 1.1.1.77 | BPNJPA_00800 or BPNJPA_07535 | -
rxn15317_c0: (S)-Propane-1,2-diol:NAD+ oxidoreductase | NAD + (2S)-propane-1,2-diol ⇌ H+ + NADH + L-Lactaldehyde | cytosol | 1.1.1.77 | BPNJPA_00800 or BPNJPA_07535 | -
rxn02209_c0: (R)-Propane-1,2-diol:NAD+ oxidoreductase | NAD + (R)-1,2-Propanediol ⇌ H+ + NADH + D-Lactaldehyde | cytosol | 1.1.1.77 | BPNJPA_00800 or BPNJPA_07535 | -